Escherichia_45 (cgj-tang/MAMBO_MCMC_run): Reactions with no subsystem (part 2 of 3)
Organism: Escherichia coli O55:H7 str. CB9615
427 reactions and 292 genes.

128. 6-methyl-heptanoyl-ACP:malonyl-[acyl-carrier-protein] C-acyltransferase (decarboxylating), EC 2.3.1.0
   Malonyl-acyl-carrierprotein- + 6-methyl-heptanoyl-ACP => CO2 + ACP + 8-methyl-3-oxo-nonanoyl-ACP  (cytosol_0)
   Genes: (fig|701177.3.peg.1342) and ((fig|701177.3.peg.1269) or (fig|701177.3.peg.1346))

129. 8-methyl-3-oxo-nonanoyl-ACP:NADP+ oxidoreductase, EC 1.1.1.0
   NADPH + H+ + 8-methyl-3-oxo-nonanoyl-ACP <=> NADP + 8-methyl-3-hydroxy-nonanoyl-ACP  (cytosol_0)
   Genes: (fig|701177.3.peg.1344) or (fig|701177.3.peg.1265)

130. 12-methyl-tridecanoyl-ACP:malonyl-[acyl-carrier-protein] C-acyltransferase (decarboxylating), EC 2.3.1.0
   Malonyl-acyl-carrierprotein- + 12-methyl-tridecanoyl-ACP => CO2 + ACP + 14-methyl-3-oxo-pentadecanoyl-ACP  (cytosol_0)
   Genes: (fig|701177.3.peg.1342) and ((fig|701177.3.peg.1346) or (fig|701177.3.peg.1269))

131. 14-methyl-3-oxo-pentadecanoyl-ACP:NADP+ oxidoreductase, EC 1.1.1.0
   NADPH + H+ + 14-methyl-3-oxo-pentadecanoyl-ACP <=> NADP + 14-methyl-3-hydroxy-pentadecanoyl-ACP  (cytosol_0)
   Genes: (fig|701177.3.peg.1344) or (fig|701177.3.peg.1265)

132. 5-methyl-hexanoyl-ACP:malonyl-[acyl-carrier-protein] C-acyltransferase (decarboxylating), EC 2.3.1.0
   Malonyl-acyl-carrierprotein- + 5-methyl-hexanoyl-ACP => CO2 + ACP + 7-methyl-3-oxo-octanoyl-ACP  (cytosol_0)
   Genes: ((fig|701177.3.peg.1269) or (fig|701177.3.peg.1346)) and (fig|701177.3.peg.1342)

133. 7-methyl-3-oxo-octanoyl-ACP:NADP+ oxidoreductase, EC 1.1.1.0
   NADPH + H+ + 7-methyl-3-oxo-octanoyl-ACP <=> NADP + 7-methyl-3-hydroxy-octanoyl-ACP  (cytosol_0)
   Genes: (fig|701177.3.peg.1344) or (fig|701177.3.peg.1265)

134. 7-methyl-3-hydroxy-octanoyl-ACP hydro-lyase, EC 4.2.1.0
   7-methyl-3-hydroxy-octanoyl-ACP => H2O + 7-methyl-trans-oct-2-enoyl-ACP  (cytosol_0)
   Genes: unknown gene

135. 7-methyl-trans-oct-2-enoyl-ACP:NAD+ oxidoreductase (A-specific), EC 1.3.1.0
   NADH + H+ + 7-methyl-trans-oct-2-enoyl-ACP => NAD + 7-methyl-octanoyl-ACP  (cytosol_0)
   Genes: fig|701177.3.peg.1621

136. 4-methyl-hexanoyl-ACP:malonyl-[acyl-carrier-protein] C-acyltransferase (decarboxylating), EC 2.3.1.0
   Malonyl-acyl-carrierprotein- + 4-methyl-hexanoyl-ACP => CO2 + ACP + 6-methyl-3-oxo-octanoyl-ACP  (cytosol_0)
   Genes: ((fig|701177.3.peg.1269) or (fig|701177.3.peg.1346)) and (fig|701177.3.peg.1342)

137. 6-methyl-3-oxo-octanoyl-ACP:NADP+ oxidoreductase, EC 1.1.1.0
   NADPH + H+ + 6-methyl-3-oxo-octanoyl-ACP <=> NADP + 6-methyl-3-hydroxy-octanoyl-ACP  (cytosol_0)
   Genes: (fig|701177.3.peg.1344) or (fig|701177.3.peg.1265)

138. 6-methyl-3-hydroxy-octanoyl-ACP hydro-lyase, EC 4.2.1.0
   6-methyl-3-hydroxy-octanoyl-ACP => H2O + 6-methyl-trans-oct-2-enoyl-ACP  (cytosol_0)
   Genes: unknown gene

139. 6-methyl-trans-oct-2-enoyl-ACP:NAD+ oxidoreductase (A-specific), EC 1.3.1.0
   NADH + H+ + 6-methyl-trans-oct-2-enoyl-ACP => NAD + 6-methyl-octanoyl-ACP  (cytosol_0)
   Genes: fig|701177.3.peg.1621

140. 3-Oxooctodecanoyl-ACP:malonyl-[acyl-carrier-protein] C-acyltransferase (decarboxylating), EC 2.3.1.0
   hexadecanoyl-acp + Malonyl-acyl-carrierprotein- => CO2 + ACP + 3-Oxooctodecanoyl-ACP  (cytosol_0)
   Genes: ((fig|701177.3.peg.1269) or (fig|701177.3.peg.1346)) and (fig|701177.3.peg.1342)

141. 3-Hydroxyoctodecanoyl-ACP:NADP+ oxidoreductase, EC 1.1.1.0
   NADPH + H+ + 3-Oxooctodecanoyl-ACP <=> NADP + 3-Hydroxyoctodecanoyl-ACP  (cytosol_0)
   Genes: (fig|701177.3.peg.1344) or (fig|701177.3.peg.1265)

142. 8-methyl-nonanoyl-ACP:malonyl-[acyl-carrier-protein] C-acyltransferase (decarboxylating), EC 2.3.1.0
   Malonyl-acyl-carrierprotein- + 8-methyl-nonanoyl-ACP => CO2 + ACP + 10-methyl-3-oxo-undecanoyl-ACP  (cytosol_0)
   Genes: ((fig|701177.3.peg.1346) or (fig|701177.3.peg.1269)) and (fig|701177.3.peg.1342)

143. 10-methyl-3-oxo-undecanoyl-ACP:NADP+ oxidoreductase, EC 1.1.1.0
   NADPH + H+ + 10-methyl-3-oxo-undecanoyl-ACP <=> NADP + 10-methyl-3-hydroxy-undecanoyl-ACP  (cytosol_0)
   Genes: (fig|701177.3.peg.1344) or (fig|701177.3.peg.1265)

144. 10-methyl-undecanoyl-ACP:malonyl-[acyl-carrier-protein] C-acyltransferase (decarboxylating), EC 2.3.1.0
   Malonyl-acyl-carrierprotein- + 10-methyl-undecanoyl-ACP => CO2 + ACP + 12-methyl-3-oxo-tridecanoyl-ACP  (cytosol_0)
   Genes: ((fig|701177.3.peg.1346) or (fig|701177.3.peg.1269)) and (fig|701177.3.peg.1342)

145. 12-methyl-3-oxo-tridecanoyl-ACP:NADP+ oxidoreductase, EC 1.1.1.0
   NADPH + H+ + 12-methyl-3-oxo-tridecanoyl-ACP <=> NADP + 12-methyl-3-hydroxy-tridecanoyl-ACP  (cytosol_0)
   Genes: (fig|701177.3.peg.1265) or (fig|701177.3.peg.1344)

146. 5-methyl-3-oxo-hexanoyl-ACP:NADP+ oxidoreductase, EC 1.1.1.0
   NADPH + H+ + 5-methyl-3-oxo-hexanoyl-ACP <=> NADP + 5-methyl-3-hydroxy-hexanoyl-ACP  (cytosol_0)
   Genes: (fig|701177.3.peg.1265) or (fig|701177.3.peg.1344)

147. 5-methyl-3-hydroxy-hexanoyl-ACP hydro-lyase, EC 4.2.1.0
   5-methyl-3-hydroxy-hexanoyl-ACP => H2O + 5-methyl-trans-hex-2-enoyl-ACP  (cytosol_0)
   Genes: unknown gene

148. 5-methyl-trans-hex-2-enoyl-ACP:NAD+ oxidoreductase (A-specific), EC 1.3.1.0
   NADH + H+ + 5-methyl-trans-hex-2-enoyl-ACP => NAD + 5-methyl-hexanoyl-ACP  (cytosol_0)
   Genes: fig|701177.3.peg.1621

149. 4-methyl-3-oxo-pentanoyl-ACP:NADP+ oxidoreductase, EC 1.1.1.0
   NADPH + H+ + 4-methyl-3-oxo-pentanoyl-ACP <=> NADP + 4-methyl-3-hydroxy-pentanoyl-ACP  (cytosol_0)
   Genes: (fig|701177.3.peg.1265) or (fig|701177.3.peg.1344)

150. 4-methyl-3-oxo-hexanoyl-ACP:NADP+ oxidoreductase, EC 1.1.1.0
   NADPH + H+ + 4-methyl-3-oxo-hexanoyl-ACP <=> NADP + 4-methyl-3-hydroxy-hexanoyl-ACP  (cytosol_0)
   Genes: (fig|701177.3.peg.1344) or (fig|701177.3.peg.1265)

151. 4-methyl-3-hydroxy-hexanoyl-ACP hydro-lyase, EC 4.2.1.0
   4-methyl-3-hydroxy-hexanoyl-ACP => H2O + 4-methyl-trans-hex-2-enoyl-ACP  (cytosol_0)
   Genes: unknown gene

152. 4-methyl-trans-hex-2-enoyl-ACP:NAD+ oxidoreductase (A-specific), EC 1.3.1.0
   NADH + H+ + 4-methyl-trans-hex-2-enoyl-ACP => NAD + 4-methyl-hexanoyl-ACP  (cytosol_0)
   Genes: fig|701177.3.peg.1621

153. Lysophospholipase L1 (2-acylglycerophosphotidate, n-C18:0) (periplasm), EC 3.1.1.5
   H2O + 1-octadecanoyl-sn-glycerol 3-phosphate <=> H+ + Glycerol-3-phosphate + ocdca  (cytosol_0)
   Genes: fig|701177.3.peg.4633

154. Phosphatidylglycerol synthase (n-C16:0), EC 2.7.8.5
   Glycerol-3-phosphate + CDP-1,2-dihexadecanoylglycerol <=> CMP + Phosphatidylglycerophosphate dihexadecanoyl  (cytosol_0)
   Genes: (fig|701177.3.peg.2367) or (fig|701177.3.peg.1756)

155. phosphatidylglycerol phosphate phosphatase (n-C16:0), EC 3.1.3.27
   H2O + Phosphatidylglycerophosphate dihexadecanoyl => Phosphate + H+ + Phosphatidylglycerol dihexadecanoyl  (cytosol_0)
   Genes: (fig|701177.3.peg.523) or (fig|701177.3.peg.1609)

156. Phosphatidylglycerol synthase (n-C18:1), EC 2.7.8.5
   Glycerol-3-phosphate + CDP-1,2-dioctadec-11-enoylglycerol <=> CMP + Phosphatidylglycerophosphate dioctadec-11-enoyl  (cytosol_0)
   Genes: (fig|701177.3.peg.2367) or (fig|701177.3.peg.1756)

157. phosphatidylglycerol phosphate phosphatase (n-C18:1), EC 3.1.3.27
   H2O + Phosphatidylglycerophosphate dioctadec-11-enoyl => Phosphate + H+ + Phosphatidylglycerol dioctadec-11-enoyl  (cytosol_0)
   Genes: (fig|701177.3.peg.523) or (fig|701177.3.peg.1609)

158. Lysophospholipase L2 (2-acylglycerophosphotidate, n-C18:0), EC 3.1.1.5
   H2O + 2-octadecanoyl-sn-glycerol 3-phosphate <=> 2 H+ + Glycerol-3-phosphate + ocdca  (cytosol_0)
   Genes: fig|701177.3.peg.4633

159. isohexadecanoyl-CDPdiacylglycerol:sn-glycerol-3-phosphate 3-phosphatidyltransferase, EC 2.7.8.5
   Glycerol-3-phosphate + CDP-1,2-diisohexadecanoylglycerol <=> CMP + Diisohexadecanoylphosphatidylglycerophosphate  (cytosol_0)
   Genes: (fig|701177.3.peg.2367) or (fig|701177.3.peg.1756)

160. isohexadecanoyl-Phosphatidylglycerophosphate phosphohydrolase, EC 3.1.3.27
   H2O + Diisohexadecanoylphosphatidylglycerophosphate => Phosphate + H+ + Diisohexadecanoylphosphatidylglycerol  (cytosol_0)
   Genes: (fig|701177.3.peg.523) or (fig|701177.3.peg.1609)

161. Lysophospholipase L2 (2-acylglycerophosphotidate, n-C16:1), EC 3.1.1.5
   H2O + 2-hexadec-9-enoyl-sn-glycerol 3-phosphate <=> 2 H+ + Glycerol-3-phosphate + hexadecenoate  (cytosol_0)
   Genes: fig|701177.3.peg.4633

162. glycerol-3-phosphate dehydrogenase (menaquinone-8), EC 1.1.99.5
   Glycerol-3-phosphate + Menaquinone 8 => Glycerone-phosphate + Menaquinol 8  (cytosol_0)
   Genes: (fig|701177.3.peg.4139) or ((fig|701177.3.peg.2806) and (fig|701177.3.peg.2807))

163. Glycerone phosphate phosphohydrolase (alkaline optimum), EC 3.1.3.1, 3.1.3.2
   H2O + Glycerone-phosphate => Phosphate + Glycerone  (cytosol_0)
   Genes: fig|701177.3.peg.481

164. fumarate reductase, EC 1.3.99.1
   Fumarate + Menaquinol 8 <=> Succinate + Menaquinone 8  (cytosol_0)
   Genes: ((fig|701177.3.peg.4988) or (fig|701177.3.peg.875)) or (unknown gene and (fig|701177.3.peg.4985) and (fig|701177.3.peg.4986) and (fig|701177.3.peg.873) and (fig|701177.3.peg.874) and unknown gene) or (((fig|701177.3.peg.875) or (fig|701177.3.peg.4988)) and ((fig|701177.3.peg.876) or (fig|701177.3.peg.4987)))

165. protoporphyrinogen oxidase (anaerobic), EC 1.3.3.4
   3 Fumarate + ProtoporphyrinogenIX <=> 3 Succinate + Protoporphyrin  (cytosol_0)
   Genes: fig|701177.3.peg.4656

166. fumarate reductase, EC 1.3.99.1
   Fumarate + 2-Demethylmenaquinol 8 <=> Succinate + 2-Demethylmenaquinone 8  (cytosol_0)
   Genes: ((fig|701177.3.peg.4988) or (fig|701177.3.peg.875)) or ((fig|701177.3.peg.4985) and unknown gene and (fig|701177.3.peg.4986) and unknown gene and (fig|701177.3.peg.874) and (fig|701177.3.peg.873)) or (((fig|701177.3.peg.875) or (fig|701177.3.peg.4988)) and ((fig|701177.3.peg.876) or (fig|701177.3.peg.4987)))

167. quinone reductase, EC 1.6.5.2, 1.6.5.3
   NADH + H+ + 2-Demethylmenaquinone 8 => NAD + 2-Demethylmenaquinol 8  (cytosol_0)
   Genes: fig|701177.3.peg.1361

168. Glycolate oxidase
   Glycolate + 2-Demethylmenaquinone 8 => Glyoxalate + 2-Demethylmenaquinol 8  (cytosol_0)
   Genes: (fig|701177.3.peg.3713) and (fig|701177.3.peg.3712) and (fig|701177.3.peg.3714)

169. Glycolate oxidase
   Glycolate + Ubiquinone-8 <=> Glyoxalate + Ubiquinol-8  (cytosol_0)
   Genes: (fig|701177.3.peg.3713) and (fig|701177.3.peg.3714) and (fig|701177.3.peg.3712)

170. S-adenosylmethione:2-demethylmenaquinone methyltransferase
   S-Adenosyl-L-methionine + 2-Demethylmenaquinone 8 => S-Adenosyl-homocysteine + H+ + Menaquinone 8  (cytosol_0)
   Genes: unknown gene

171. S-Adenosyl-L-methionine:calmodulin-L-lysine N6-methyltransferase, EC 2.1.1.60
   S-Adenosyl-L-methionine + Calmodulin L-lysine <=> S-Adenosyl-homocysteine + H+ + Calmodulin N6-methyl-L-lysine  (cytosol_0)
   Genes: fig|701177.3.peg.2794

172. S Adenosyl L methionine unsaturated phospholipid methyltransferase methenylating, EC 2.1.1.16
   S-Adenosyl-L-methionine + Phospholipid olefinic fatty acid <=> S-Adenosyl-homocysteine + H+ + Phospholipid methylene fatty acid  (cytosol_0)
   Genes: fig|701177.3.peg.4641

173. S adenosyl L methionine E prop 1 ene 1 2 3 tricarboxylate 2 O methyltransferase, EC 2.1.1.144
   S-Adenosyl-L-methionine + trans-Aconitate <=> S-Adenosyl-homocysteine + (E)-3-(Methoxycarbonyl)pent-2-enedioate  (cytosol_0)
   Genes: fig|701177.3.peg.1876

174. NADH dehydrogenase (menaquinone-8 & 0 protons), EC 1.6.5.3
   NADH + H+ + Menaquinone 8 => NAD + Menaquinol 8  (cytosol_0)
   Genes: fig|701177.3.peg.1361

175. Malate dehydrogenase (menaquinone 8 as acceptor), EC 1.1.99.16
   L-Malate + Menaquinone 8 => Oxaloacetate + Menaquinol 8  (cytosol_0)
   Genes: fig|701177.3.peg.2776

176. threo-3-hydroxy-L-aspartate ammonia-lyase, EC 4.3.1.16
   L-threo-3-Hydroxyaspartate <=> NH3 + Oxaloacetate  (cytosol_0)
   Genes: fig|701177.3.peg.889

177. citrate oxaloacetate lyase forming acetate from the pro S carboxymethyl group of citrate, EC 4.1.3.6
   Citrate <=> Acetate + Oxaloacetate  (cytosol_0)
   Genes: (fig|701177.3.peg.778) or (fig|701177.3.peg.777) or (fig|701177.3.peg.779)

178. 4-Methylumbelliferyl-acetate acylhydrolase, EC 3.1.1.56
   H2O + 4-Methylumbelliferyl acetate <=> Acetate + H+ + Hymecromone  (cytosol_0)
   Genes: fig|701177.3.peg.588

179. L-Lactate dehydrogenase (menaquinone), EC 1.1.2.3
   L-Lactate + Menaquinone 8 => Pyruvate + Menaquinol 8  (cytosol_0)
   Genes: fig|701177.3.peg.4370

180. pyruvate ferredoxin oxidoreductase, EC 1.2.7.1
   CO2 + Acetyl-CoA + H+ + Reducedferredoxin <=> CoA + Pyruvate + Oxidizedferredoxin  (cytosol_0)
   Genes: fig|701177.3.peg.1745

181. 2-Acetolactate pyruvate-lyase (carboxylating), EC 2.2.1.6
   TPP + ALCTT <=> Pyruvate + 2-Hydroxyethyl-ThPP  (cytosol_0)
   Genes: ((fig|701177.3.peg.82) or (fig|701177.3.peg.4576) or (fig|701177.3.peg.4488)) and ((fig|701177.3.peg.83) or (fig|701177.3.peg.4577) or (fig|701177.3.peg.4487))

182. (S)-2-Aceto-2-hydroxybutanoate pyruvate-lyase (carboxylating), EC 2.2.1.6
   2-Oxobutyrate + 2-Hydroxyethyl-ThPP <=> TPP + 2-Aceto-2-hydroxybutanoate  (cytosol_0)
   Genes: ((fig|701177.3.peg.4576) or (fig|701177.3.peg.82) or (fig|701177.3.peg.4488)) and ((fig|701177.3.peg.83) or (fig|701177.3.peg.4487) or (fig|701177.3.peg.4577))

183. Ferredoxin:NADP+ oxidoreductase, EC 1.18.1.2
   NADP + H+ + Reducedferredoxin <=> NADPH + Oxidizedferredoxin  (cytosol_0)
   Genes: fig|701177.3.peg.4738

184. Glycolate oxidase
   Glycolate + Menaquinone 8 => Glyoxalate + Menaquinol 8  (cytosol_0)
   Genes: (fig|701177.3.peg.3713) and (fig|701177.3.peg.3714) and (fig|701177.3.peg.3712)

185. Phosphatidylglycerol synthase (n-C18:0), EC 2.7.8.5
   Glycerol-3-phosphate + CDP-1,2-dioctadecanoylglycerol <=> CMP + Phosphatidylglycerophosphate dioctadecanoyl  (cytosol_0)
   Genes: (fig|701177.3.peg.2367) or (fig|701177.3.peg.1756)

186. phosphatidylglycerol phosphate phosphatase (n-C18:0), EC 3.1.3.27
   H2O + Phosphatidylglycerophosphate dioctadecanoyl => Phosphate + H+ + Phosphatidylglycerol dioctadecanoyl  (cytosol_0)
   Genes: (fig|701177.3.peg.523) or (fig|701177.3.peg.1609)

187. Lysophospholipase L2 (2-acylglycerophosphotidate, n-C16:0), EC 3.1.1.5
   H2O + 2-hexadecanoyl-sn-glycerol 3-phosphate <=> 2 H+ + Glycerol-3-phosphate + Palmitate  (cytosol_0)
   Genes: fig|701177.3.peg.4633

188. glycerol-3-phosphate acyltransferase (C14:0), EC 2.3.1.15
   Glycerol-3-phosphate + Myristoyl-ACP => ACP + 1-tetradecanoyl-sn-glycerol 3-phosphate  (cytosol_0)
   Genes: fig|701177.3.peg.4866

189. glycerol-3-phosphate acyltransferase (C18:1), EC 2.3.1.15
   2 H+ + Glycerol-3-phosphate + Octadecenoyl-ACP => ACP + 1-octadec-11-enoyl-sn-glycerol 3-phosphate  (cytosol_0)
   Genes: fig|701177.3.peg.4866

190. Phosphatidylglycerol synthase (n-C14:1), EC 2.7.8.5
   Glycerol-3-phosphate + CDP-1,2-ditetradec-7-enoylglycerol <=> CMP + Phosphatidylglycerophosphate ditetradec-7-enoyl  (cytosol_0)
   Genes: (fig|701177.3.peg.1756) or (fig|701177.3.peg.2367)

191. phosphatidylglycerol phosphate phosphatase (n-C14:1), EC 3.1.3.27
   H2O + Phosphatidylglycerophosphate ditetradec-7-enoyl => Phosphate + H+ + Phosphatidylglycerol ditetradec-7-enoyl  (cytosol_0)
   Genes: (fig|701177.3.peg.523) or (fig|701177.3.peg.1609)

192. Lysophospholipase L2 (2-acylglycerophosphotidate, n-C14:0), EC 3.1.1.5
   H2O + 2-tetradecanoyl-sn-glycerol 3-phosphate <=> 2 H+ + Glycerol-3-phosphate + Myristic acid  (cytosol_0)
   Genes: fig|701177.3.peg.4633

193. glycerol-3-phosphate acyltransferase (C14:1), EC 2.3.1.15
   2 H+ + Glycerol-3-phosphate + Tetradecenoyl-ACP => ACP + 1-tetradec-7-enoyl-sn-glycerol 3-phosphate  (cytosol_0)
   Genes: fig|701177.3.peg.4866

194. Lysophospholipase L1 (2-acylglycerophosphotidate, n-C14:1) (periplasm), EC 3.1.1.5
   H2O + 1-tetradec-7-enoyl-sn-glycerol 3-phosphate => 2 H+ + Glycerol-3-phosphate + tetradecenoate  (cytosol_0)
   Genes: fig|701177.3.peg.4633

195. glycerol 3 phosphate acyl coa acyltransferase 16 0, EC 2.3.1.15
   H+ + Glycerol-3-phosphate + Palmitoyl-CoA => CoA + 1-hexadecanoyl-sn-glycerol 3-phosphate  (cytosol_0)
   Genes: fig|701177.3.peg.4866

196. Phosphatidylglycerol synthase (n-C14:0), EC 2.7.8.5
   Glycerol-3-phosphate + CDP-1,2-ditetradecanoylglycerol <=> CMP + Phosphatidylglycerophosphate ditetradecanoyl  (cytosol_0)
   Genes: (fig|701177.3.peg.2367) or (fig|701177.3.peg.1756)

197. phosphatidylglycerol phosphate phosphatase (n-C14:0), EC 3.1.3.27
   H2O + Phosphatidylglycerophosphate ditetradecanoyl => Phosphate + H+ + Phosphatidylglycerol ditetradecanoyl  (cytosol_0)
   Genes: (fig|701177.3.peg.523) or (fig|701177.3.peg.1609)

198. glycerol-3-phosphate acyltransferase (C16:1), EC 2.3.1.15
   2 H+ + Glycerol-3-phosphate + Hexadecenoyl-ACP => ACP + 1-hexadec-9-enoyl-sn-glycerol 3-phosphate  (cytosol_0)
   Genes: fig|701177.3.peg.4866

199. Lysophospholipase L1 (2-acylglycerophosphotidate, n-C16:1) (periplasm), EC 3.1.1.5
   H2O + 1-hexadec-9-enoyl-sn-glycerol 3-phosphate <=> 2 H+ + Glycerol-3-phosphate + hexadecenoate  (cytosol_0)
   Genes: fig|701177.3.peg.4633

200. glycerol-3-phosphate acyltransferase (C16:0), EC 2.3.1.15
   2 H+ + Glycerol-3-phosphate + Palmitoyl-ACP => ACP + 1-hexadecanoyl-sn-glycerol 3-phosphate  (cytosol_0)
   Genes: fig|701177.3.peg.4866

201. isotetradecanoyl-CDPdiacylglycerol:sn-glycerol-3-phosphate 3-phosphatidyltransferase, EC 2.7.8.5
   Glycerol-3-phosphate + CDP-1,2-diisotetradecanoylglycerol <=> CMP + Diisotetradecanoylphosphatidylglycerophosphate  (cytosol_0)
   Genes: (fig|701177.3.peg.2367) or (fig|701177.3.peg.1756)

202. isotetradecanoyl-Phosphatidylglycerophosphate phosphohydrolase, EC 3.1.3.27
   H2O + Diisotetradecanoylphosphatidylglycerophosphate => Phosphate + H+ + Diisotetradecanoylphosphatidylglycerol  (cytosol_0)
   Genes: (fig|701177.3.peg.523) or (fig|701177.3.peg.1609)

203. Phosphatidylglycerol synthase (n-C12:0), EC 2.7.8.5
   Glycerol-3-phosphate + CDP-1,2-didodecanoylglycerol <=> CMP + Phosphatidylglycerophosphate didodecanoyl  (cytosol_0)
   Genes: (fig|701177.3.peg.2367) or (fig|701177.3.peg.1756)

204. phosphatidylglycerol phosphate phosphatase (n-C14:0), EC 3.1.3.27
   H2O + Phosphatidylglycerophosphate didodecanoyl => Phosphate + H+ + Phosphatidylglycerol didodecanoyl  (cytosol_0)
   Genes: (fig|701177.3.peg.523) or (fig|701177.3.peg.1609)

205. Phosphatidylglycerol synthase (n-C16:1), EC 2.7.8.5
   Glycerol-3-phosphate + CDP-1,2-dihexadec-9-enoylglycerol <=> CMP + Phosphatidylglycerophosphate dihexadec-9-enoyl  (cytosol_0)
   Genes: (fig|701177.3.peg.2367) or (fig|701177.3.peg.1756)

206. phosphatidylglycerol phosphate phosphatase (n-C16:1), EC 3.1.3.27
   H2O + Phosphatidylglycerophosphate dihexadec-9-enoyl => Phosphate + H+ + Phosphatidylglycerol dihexadec-9-enoyl  (cytosol_0)
   Genes: (fig|701177.3.peg.523) or (fig|701177.3.peg.1609)

207. Lysophospholipase L1 (2-acylglycerophosphoethanolamine, n-C16:1) (periplasm), EC 3.1.1.5
   H2O + 1-Acyl-sn-glycero-3-phosphoethanolamine hexadec-9-enoyl <=> H+ + Glycerophosphoethanolamine + hexadecenoate  (cytosol_0)
   Genes: fig|701177.3.peg.4633

208. Lysophospholipase L2 (2-acylglycerophosphoethanolamine, n-C12:0), EC 3.1.1.5
   H2O + 2-Acyl-sn-glycero-3-phosphoethanolamine dodecanoyl <=> H+ + Glycerophosphoethanolamine + ddca  (cytosol_0)
   Genes: fig|701177.3.peg.4633

209. Lysophospholipase L1 (2-acylglycerophosphoethanolamine, n-C18:1) (periplasm), EC 3.1.1.5
   H2O + L-2-Lysophosphatidylethanolamine <=> H+ + Glycerophosphoethanolamine + octadecenoate  (cytosol_0)
   Genes: fig|701177.3.peg.4633

210. Lysophospholipase L2 (2-acylglycerophosphoethanolamine, n-C16:0), EC 3.1.1.5
   H2O + 2-Acyl-sn-glycero-3-phosphoethanolamine (n-C16:0) <=> H+ + Palmitate + Glycerophosphoethanolamine  (cytosol_0)
   Genes: fig|701177.3.peg.4633

211. Lysophospholipase L1 (2-acylglycerophosphoglycerol, n-C16:0) (periplasm), EC 3.1.1.5
   H2O + 1-Acyl-sn-glycero-3-phosphoglycerol hexadecanoyl <=> H+ + Palmitate + Glycerophosphoglycerol  (cytosol_0)
   Genes: fig|701177.3.peg.4633

212. Lysophospholipase L2 (2-acylglycerophosphoglycerol, n-C16:0), EC 3.1.1.5
   H2O + 2-Acyl-sn-glycero-3-phosphoglycerol hexadecanoyl <=> H+ + Palmitate + Glycerophosphoglycerol  (cytosol_0)
   Genes: fig|701177.3.peg.4633

213. Lysophospholipase L1 (2-acylglycerophosphoethanolamine, n-C16:0) (periplasm), EC 3.1.1.5
   H2O + 1-Acyl-sn-glycero-3-phosphoethanolamine hexadecanoyl <=> H+ + Palmitate + Glycerophosphoethanolamine  (cytosol_0)
   Genes: fig|701177.3.peg.4633

214. Lysophospholipase L2 (2-acylglycerophosphoethanolamine, n-C18:1), EC 3.1.1.5
   H2O + 2-Acyl-sn-glycero-3-phosphoethanolamine octadec-11-enoyl <=> H+ + Glycerophosphoethanolamine + octadecenoate  (cytosol_0)
   Genes: fig|701177.3.peg.4633

215. Lysophospholipase L2 (2-acylglycerophosphoethanolamine, n-C14:0), EC 3.1.1.5
   H2O + 2-Acyl-sn-glycero-3-phosphoethanolamine tetradecanoyl <=> H+ + Glycerophosphoethanolamine + Myristic acid  (cytosol_0)
   Genes: fig|701177.3.peg.4633

216. Lysophospholipase L2 (2-acylglycerophosphoethanolamine, n-C18:0), EC 3.1.1.5
   H2O + 2-Acyl-sn-glycero-3-phosphoethanolamine (n-C18:0) <=> H+ + Glycerophosphoethanolamine + ocdca  (cytosol_0)
   Genes: fig|701177.3.peg.4633

217. Lysophospholipase L1 (2-acylglycerophosphoethanolamine, n-C14:0) (periplasm), EC 3.1.1.5
   H2O + 1-Acyl-sn-glycero-3-phosphoethanolamine tetradecanoyl <=> H+ + Glycerophosphoethanolamine + Myristic acid  (cytosol_0)
   Genes: fig|701177.3.peg.4633

218. Lysophospholipase L1 (2-acylglycerophosphoethanolamine, n-C12:0) (periplasm), EC 3.1.1.5
   H2O + 1-Acyl-sn-glycero-3-phosphoethanolamine dodecanoyl <=> H+ + Glycerophosphoethanolamine + ddca  (cytosol_0)
   Genes: fig|701177.3.peg.4633

219. Lysophospholipase L1 (2-acylglycerophosphoethanolamine, n-C14:1) (periplasm), EC 3.1.1.5
   H2O + 1-Acyl-sn-glycero-3-phosphoethanolamine tetradec-7-enoyl <=> H+ + Glycerophosphoethanolamine + tetradecenoate  (cytosol_0)
   Genes: fig|701177.3.peg.4633

220. Lysophospholipase L2 (2-acylglycerophosphoethanolamine, n-C16:1), EC 3.1.1.5
   H2O + 2-Acyl-sn-glycero-3-phosphoethanolamine hexadec-9-enoyl <=> H+ + Glycerophosphoethanolamine + hexadecenoate  (cytosol_0)
   Genes: fig|701177.3.peg.4633

221. Lysophospholipase L1 (2-acylglycerophosphoglycerol, n-C16:1) (periplasm), EC 3.1.1.5
   H2O + 1-Acyl-sn-glycero-3-phosphoglycerol hexadec-9-enoyl <=> H+ + Glycerophosphoglycerol + hexadecenoate  (cytosol_0)
   Genes: fig|701177.3.peg.4633

222. Glycerophosphodiester phosphodiesterase (Glycerophosphoglycerol), EC 3.1.4.46
   H2O + Glycerophosphoglycerol => H+ + Glycerol-3-phosphate + Glycerol  (cytosol_0)
   Genes: (fig|701177.3.peg.4165) or (fig|701177.3.peg.2804)

223. Lysophospholipase L2 (2-acylglycerophosphoglycerol, n-C12:0), EC 3.1.1.5
   H2O + 2-Acyl-sn-glycero-3-phosphoglycerol dodecanoyl <=> H+ + ddca + Glycerophosphoglycerol  (cytosol_0)
   Genes: fig|701177.3.peg.4633

224. Lysophospholipase L1 (2-acylglycerophosphoglycerol, n-C12:0) (periplasm), EC 3.1.1.5
   H2O + 1-Acyl-sn-glycero-3-phosphoglycerol dodecanoyl <=> H+ + ddca + Glycerophosphoglycerol  (cytosol_0)
   Genes: fig|701177.3.peg.4633

225. Lysophospholipase L1 (2-acylglycerophosphoglycerol, n-C18:0) (periplasm), EC 3.1.1.5
   H2O + 1-Acyl-sn-glycero-3-phosphoglycerol octadecanoyl <=> H+ + ocdca + Glycerophosphoglycerol  (cytosol_0)
   Genes: fig|701177.3.peg.4633

226. Lysophospholipase L2 (2-acylglycerophosphoglycerol, n-C18:0), EC 3.1.1.5
   H2O + 2-Acyl-sn-glycero-3-phosphoglycerol octadecanoyl <=> H+ + ocdca + Glycerophosphoglycerol  (cytosol_0)
   Genes: fig|701177.3.peg.4633

227. Phospholipase A1 (phosphatidate, n-C18:0) (periplasm), EC 3.1.1.32
   H+ + ocdca + 2-octadecanoyl-sn-glycerol 3-phosphate => H2O + 1,2-dioctadecanoyl-sn-glycerol 3-phosphate  (cytosol_0)
   Genes: unknown gene

228. CDP-diacylglycerol synthetase (n-C18:0), EC 2.7.7.41
   CTP + 1,2-dioctadecanoyl-sn-glycerol 3-phosphate <=> PPi + H+ + CDP-1,2-dioctadecanoylglycerol  (cytosol_0)
   Genes: (fig|701177.3.peg.182) or (fig|701177.3.peg.1757)

229. Phosphatidylserine syntase (n-C18:0), EC 2.7.8.8
   L-Serine + CDP-1,2-dioctadecanoylglycerol => CMP + 2 H+ + phosphatidylserine dioctadecanoyl  (cytosol_0)
   Genes: fig|701177.3.peg.3194

230. Phosphatidylserine decarboxylase (n-C18:0), EC 4.1.1.65
   2 H+ + phosphatidylserine dioctadecanoyl <=> CO2 + phosphatidylethanolamine dioctadecanoyl  (cytosol_0)
   Genes: fig|701177.3.peg.4992

231. CDP-Diacylglycerol pyrophostatase (n-C18:0), EC 3.6.1.26
   H2O + CDP-1,2-dioctadecanoylglycerol => CMP + H+ + 1,2-dioctadecanoyl-sn-glycerol 3-phosphate  (cytosol_0)
   Genes: fig|701177.3.peg.4732

232. diacylglycerol kinase (n-C18:0), EC 2.7.1.107
   ATP + 1,2-Diacyl-sn-glycerol dioctadecanoyl <=> ADP + 1,2-dioctadecanoyl-sn-glycerol 3-phosphate  (cytosol_0)
   Genes: fig|701177.3.peg.4867

233. Lysophospholipase L1 (2-acylglycerophosphoglycerol, n-C14:1) (periplasm), EC 3.1.1.5
   H2O + 1-Acyl-sn-glycero-3-phosphoglycerol tetradec-7-enoyl <=> H+ + Glycerophosphoglycerol + tetradecenoate  (cytosol_0)
   Genes: fig|701177.3.peg.4633

234. Lysophospholipase L2 (2-acylglycerophosphoglycerol, n-C14:0), EC 3.1.1.5
   H2O + 2-Acyl-sn-glycero-3-phosphoglycerol tetradecanoyl <=> H+ + Glycerophosphoglycerol + Myristic acid  (cytosol_0)
   Genes: fig|701177.3.peg.4633

235. Lysophospholipase L2 (2-acylglycerophosphoglycerol, n-C18:1), EC 3.1.1.5
   H2O + 2-Acyl-sn-glycero-3-phosphoglycerol octadec-11-enoyl <=> H+ + Glycerophosphoglycerol + octadecenoate  (cytosol_0)
   Genes: fig|701177.3.peg.4633

236. Lysophospholipase L1 (2-acylglycerophosphoglycerol, n-C14:0) (periplasm), EC 3.1.1.5
   H2O + 1-Acyl-sn-glycero-3-phosphoglycerol tetradecanoyl <=> H+ + Glycerophosphoglycerol + Myristic acid  (cytosol_0)
   Genes: fig|701177.3.peg.4633

237. Lysophospholipase L1 (2-acylglycerophosphoglycerol, n-C18:1) (periplasm), EC 3.1.1.5
   H2O + 1-Acyl-sn-glycero-3-phosphoglycerol octadec-11-enoyl <=> H+ + Glycerophosphoglycerol + octadecenoate  (cytosol_0)
   Genes: fig|701177.3.peg.4633

238. Lysophospholipase L2 (2-acylglycerophosphoglycerol, n-C16:1), EC 3.1.1.5
   H2O + 2-Acyl-sn-glycero-3-phosphoglycerol hexadec-9-enoyl <=> H+ + Glycerophosphoglycerol + hexadecenoate  (cytosol_0)
   Genes: fig|701177.3.peg.4633

239. fatty-acid--CoA ligase (hexadecenoate), peroxisomal
   ATP + CoA + hexadecenoate => PPi + AMP + Hexadecenoyl-CoA  (cytosol_0)
   Genes: fig|701177.3.peg.2257

240. fatty-acid--CoA ligase (octadecenoate)
   ATP + CoA + octadecenoate => PPi + AMP + Octadecenoyl-CoA  (cytosol_0)
   Genes: fig|701177.3.peg.2257

241. citrate hydroxymutase, EC 4.2.1.3
   Citrate <=> Isocitrate  (cytosol_0)
   Genes: unknown gene and (fig|701177.3.peg.1607) and unknown gene and ((fig|701177.3.peg.122) or (fig|701177.3.peg.1607)) and (fig|701177.3.peg.122)

242. carbamate hydro-lyase, EC 4.2.1.104
   H2O + Cyanate => Carbamate  (cytosol_0)
   Genes: fig|701177.3.peg.440

243. DNA replication
   => DNA replication  (cytosol_0)
   Genes: (fig|701177.3.peg.803) and (fig|701177.3.peg.4514) and unknown gene and (fig|701177.3.peg.1350) and unknown gene and (fig|701177.3.peg.4619) and (fig|701177.3.peg.3772) and (fig|701177.3.peg.2793) and (fig|701177.3.peg.1603) and unknown genes and (fig|701177.3.peg.4884) and (fig|701177.3.peg.4753) and (fig|701177.3.peg.3804) and (fig|701177.3.peg.4512) and unknown gene and (fig|701177.3.peg.4515) and unknown genes and (fig|701177.3.peg.191) and (fig|701177.3.peg.3758) and (fig|701177.3.peg.581)

244. ATP:guanidinoethyyl-methyl-phosphate phosphotransferase, EC 2.7.3.7
   ATP + Guanidinoethyl methyl phosphate <=> ADP + H+ + N'-Phosphoguanidinoethyl methyl phosphate  (cytosol_0)
   Genes: fig|701177.3.peg.3057

245. Sulfate adenyltransferase
   H2O + ATP + GTP + Sulfate <=> Phosphate + PPi + GDP + H+ + APS  (cytosol_0)
   Genes: (fig|701177.3.peg.3414) and (fig|701177.3.peg.3413)

246. AMP sulfite thioredoxin disulfide oxidoreductaseadenosine 5 phosphosulfate forming, EC 1.8.4.10
   APS + trdrd => AMP + H+ + Sulfite + trdox  (cytosol_0)
   Genes: unknown gene and (fig|701177.3.peg.3428)

247. peptide-methionine:thioredoxin-disulfide S-oxidoreductase, EC 1.8.4.12
   H2O + trdox + Peptide-L-methionine <=> trdrd + Peptide-L-methionine (R)-S-oxide  (cytosol_0)
   Genes: fig|701177.3.peg.2229

248. O3 acetyl L serine thiosulfate 2 amino 2 carboxyethyltransferase reducing L cysteine forming, EC 2.5.1.47, 2.5.1.49
   H2S2O3 + O-Acetyl-L-serine + trdrd => Acetate + H+ + Sulfite + L-Cysteine + trdox  (cytosol_0)
   Genes: fig|701177.3.peg.2977

249. hydrogen peroxide reductase (thioredoxin), EC 1.11.1.-
   H2O2 + trdrd => 2 H2O + trdox  (cytosol_0)
   Genes: fig|701177.3.peg.4587

250. O-Succinylbenzoyl-CoA 1,4-dihydroxy-2-naphthoate-lyase, EC 4.1.3.36
   Succinylbenzoyl-CoA => CoA + 1-4-Dihydroxy-2-naphthoate  (cytosol_0)
   Genes: fig|701177.3.peg.2830

251. ATP:D-ribose-5-phosphate 1-phosphotransferase, EC 2.7.1.18
   ATP + H+ + ribose-5-phosphate <=> ADP + Ribose 1,5-bisphosphate  (cytosol_0)
   Genes: fig|701177.3.peg.1497

252. succinate dehyrdogenase
   FADH2 + Ubiquinone-8 => FAD + H+ + Ubiquinol-8  (cytosol_0)
   Genes: (((fig|701177.3.peg.875) or (fig|701177.3.peg.4988)) and ((fig|701177.3.peg.876) or (fig|701177.3.peg.4987))) or (fig|701177.3.peg.873) or (fig|701177.3.peg.874)

253. rxn03463, EC 2.4.99.8
   CMP-N-acetylneuraminate + GT1a <=> CMP + H+ + GQ1  (cytosol_0)
   Genes: fig|701177.3.peg.527

254. Lactose galactohydrolase, EC 3.2.1.108, 3.2.1.23
   H2O + LACT <=> D-Glucose + Galactose  (cytosol_0)
   Genes: (fig|701177.3.peg.444) or (fig|701177.3.peg.444)

255. D-Glucose-1-phosphate:D-glucose-1-phosphate 6-phosphotransferase, EC 2.7.1.41
   2 H+ + 2 Glucose-1-phosphate <=> D-Glucose + D-glucose-1,6-biphosphate  (cytosol_0)
   Genes: fig|701177.3.peg.4282

256. D glucose aldose ketose isomerase, EC 5.3.1.5
   D-Glucose <=> D-Fructose  (cytosol_0)
   Genes: (fig|701177.3.peg.4330) or (fig|701177.3.peg.4847)

257. ATP:D-fructose 6-phosphotransferase, EC 2.7.1.1, 2.7.1.4
   ATP + D-Fructose <=> ADP + H+ + D-fructose-6-phosphate  (cytosol_0)
   Genes: fig|701177.3.peg.2930

258. ADP:D-fructose-6-phosphate 1-phosphotransferase, EC 2.7.1.146
   ADP + D-fructose-6-phosphate <=> AMP + 2 H+ + D-fructose-1,6-bisphosphate  (cytosol_0)
   Genes: fig|701177.3.peg.4569

259. D-Mannitol-1-phosphate:NAD+ 5-oxidoreductase, EC 1.1.1.17
   NAD + D-mannitol-1-phosphate <=> NADH + H+ + D-fructose-6-phosphate  (cytosol_0)
   Genes: (fig|701177.3.peg.4361) or (fig|701177.3.peg.4361)

260. D mannose 6 phosphate aldose ketose isomerase, EC 5.3.1.8
   D-mannose-6-phosphate <=> D-fructose-6-phosphate  (cytosol_0)
   Genes: (fig|701177.3.peg.2581) or (fig|701177.3.peg.2593) or (fig|701177.3.peg.2004)

261. D glucose 6 phosphate aldose ketose isomerase, EC 5.3.1.9
   D-glucose-6-phosphate <=> D-fructose-6-phosphate  (cytosol_0)
   Genes: fig|701177.3.peg.4847

262. beta D fructose 2 6 bisphosphate 2 phosphohydrolase, EC 3.1.3.46
   H2O + D-Fructose 2,6-bisphosphate <=> Phosphate + 2 H+ + D-fructose-6-phosphate  (cytosol_0)
   Genes: fig|701177.3.peg.592

263. Amylomaltase (maltohexaose), EC 2.4.1.25
   Maltose + Maltohexaose <=> D-Glucose + Maltoheptaose  (cytosol_0)
   Genes: fig|701177.3.peg.4128

264. Maltodextrin phosphorylase (maltoheptaose)
   Phosphate + Maltoheptaose <=> Glucose-1-phosphate + Maltohexaose  (cytosol_0)
   Genes: fig|701177.3.peg.4129

265. Maltodextrin phosphorylase (maltopentaose)
   Phosphate + Maltopentaose <=> Glucose-1-phosphate + Maltotetraose  (cytosol_0)
   Genes: fig|701177.3.peg.4129

266. 1 4 alpha glucan branching enzyme
   Phosphate + Glycogen <=> Glucose-1-phosphate + glycogen(n-1)  (cytosol_0)
   Genes: (fig|701177.3.peg.4129) or (fig|701177.3.peg.4144)

267. Maltodextrin phosphorylase (maltohexaose)
   Phosphate + Maltohexaose <=> Glucose-1-phosphate + Maltopentaose  (cytosol_0)
   Genes: fig|701177.3.peg.4129

268. glycogen synthase (ADPGlc), EC 2.4.1.21
   ADPglucose + glycogen(n-1) <=> ADP + Glycogen  (cytosol_0)
   Genes: fig|701177.3.peg.4145

269. Gal beta1 3GalNAc beta1 4Gal beta1 4Glc beta1 1Cer galactohydrolase, EC 3.2.1.23
   H2O + GA1 <=> Galactose + GA2  (cytosol_0)
   Genes: fig|701177.3.peg.444

270. ATP:nucleoside-phosphate phosphotransferase, EC 2.7.4.4
   ATP + Nucleoside phosphate <=> ADP + NDP  (cytosol_0)
   Genes: fig|701177.3.peg.4413

271. Methyltransferase, EC 2.1.1.-
   S-Adenosyl-L-methionine + Tetrahydropteroyltri-L-glutamate => S-Adenosyl-homocysteine + H+ + 5-Methyltetrahydropteroyltri-L-glutamate  (cytosol_0)
   Genes: fig|701177.3.peg.4637

272. diacylglycerol kinase (n-C14:1), EC 2.7.1.107
   ATP + 1,2-Diacyl-sn-glycerol ditetradec-7-enoyl <=> ADP + 1,2-ditetradec-7-enoyl-sn-glycerol 3-phosphate  (cytosol_0)
   Genes: fig|701177.3.peg.4867